A KEGG organism pathway
Organism: Xanthomonas citri pv. citri MN10 (Prokaryotes > Bacteria > other Gammaproteobacteria > Xanthomonas)
Derived from the reference map by orthology, which does not show that the pathway is active here.

Reaction sequence 1:
(1) Phosphoenolpyruvate + D-Erythrose 4-phosphate => 2-Dehydro-3-deoxy-D-arabino-heptonate 7-phosphate. Phosphoenolpyruvate + D-Erythrose 4-phosphate + H2O <=> 2-Dehydro-3-deoxy-D-arabino-heptonate 7-phosphate + Orthophosphate (R01826, EC 2.5.1.54). Catalysed by 3-deoxy-7-phosphoheptulonate synthase: J162_00663, J162_01123.
(2) 2-Dehydro-3-deoxy-D-arabino-heptonate 7-phosphate => 3-Dehydroquinate. 2-Dehydro-3-deoxy-D-arabino-heptonate 7-phosphate <=> 3-Dehydroquinate + Orthophosphate (R03083, EC 4.2.3.4). Catalysed by 3-dehydroquinate synthase: J162_03176.
(3) 3-Dehydroquinate <=> 3-Dehydroshikimate. 3-Dehydroquinate <=> 3-Dehydroshikimate + H2O (R03084, EC 4.2.1.10). Catalysed by 3-dehydroquinate dehydratase I: J162_04338; 3-dehydroquinate dehydratase II: J162_00650.
(4) 3-Dehydroshikimate <=> Shikimate. Shikimate + NADP+ <=> 3-Dehydroshikimate + NADPH + H+ (R02413, EC 1.1.1.25). Catalysed by shikimate dehydrogenase: J162_04166.
(5) Shikimate => Shikimate 3-phosphate. ATP + Shikimate <=> ADP + Shikimate 3-phosphate (R02412, EC 2.7.1.71). Catalysed by shikimate kinase: J162_03175.
(6) Shikimate 3-phosphate <=> 5-O-(1-Carboxyvinyl)-3-phosphoshikimate. Phosphoenolpyruvate + Shikimate 3-phosphate <=> Orthophosphate + 5-O-(1-Carboxyvinyl)-3-phosphoshikimate (R03460, EC 2.5.1.19). Catalysed by 3-phosphoshikimate 1-carboxyvinyltransferase: J162_01799.
(7) 5-O-(1-Carboxyvinyl)-3-phosphoshikimate => Chorismate. 5-O-(1-Carboxyvinyl)-3-phosphoshikimate <=> Chorismate + Orthophosphate (R01714, EC 4.2.3.5). Catalysed by chorismate synthase: J162_02893.

Reaction sequence 2:
(1) Chorismate => Anthranilate. Chorismate + Ammonia <=> Anthranilate + Pyruvate + H2O (R00985, EC 4.1.3.27). Catalysed by anthranilate synthase component I: J162_00595; anthranilate synthase component II: J162_00597. Alternatively: Chorismate + L-Glutamine <=> Anthranilate + Pyruvate + L-Glutamate (R00986, EC 4.1.3.27). Catalysed by anthranilate synthase component I: J162_00595; anthranilate synthase component II: J162_00597.
(2) Anthranilate <=> N-(5-Phospho-D-ribosyl)anthranilate. N-(5-Phospho-D-ribosyl)anthranilate + Diphosphate <=> Anthranilate + 5-Phospho-alpha-D-ribose 1-diphosphate (R01073, EC 2.4.2.18). Catalysed by anthranilate phosphoribosyltransferase: J162_00599.
(3) N-(5-Phospho-D-ribosyl)anthranilate <=> 1-(2-Carboxyphenylamino)-1-deoxy-D-ribulose 5-phosphate (R03509, EC 5.3.1.24). Catalysed by phosphoribosylanthranilate isomerase: J162_02886.
(4) 1-(2-Carboxyphenylamino)-1-deoxy-D-ribulose 5-phosphate <=> Indoleglycerol phosphate. 1-(2-Carboxyphenylamino)-1-deoxy-D-ribulose 5-phosphate <=> Indoleglycerol phosphate + CO2 + H2O (R03508, EC 4.1.1.48). Catalysed by indole-3-glycerol phosphate synthase: J162_00600.
(5) Indoleglycerol phosphate <=> L-Tryptophan. L-Serine + Indoleglycerol phosphate <=> L-Tryptophan + D-Glyceraldehyde 3-phosphate + H2O (R02722, EC 4.2.1.20). Catalysed by tryptophan synthase alpha chain: J162_02882; tryptophan synthase beta chain: J162_02884.

Reaction sequence 3:
(1) Chorismate <=> Prephenate (R01715, EC 5.4.99.5). Catalysed by chorismate mutase: J162_03809; chorismate mutase / prephenate dehydratase: J162_01798.
(2) Prephenate => Phenylpyruvate. Prephenate <=> Phenylpyruvate + H2O + CO2 (R01373, EC 4.2.1.51, 4.2.1.91). Catalysed by cyclohexadienyl dehydratase: J162_00715; chorismate mutase / prephenate dehydratase: J162_01798.
(3) Phenylpyruvate <=> L-Phenylalanine. L-Phenylalanine + 2-Oxoglutarate <=> Phenylpyruvate + L-Glutamate (R00694, EC 2.6.1.57, 2.6.1.9). Catalysed by histidinol-phosphate aminotransferase: J162_01776, J162_01974, J162_03587; aromatic-amino-acid transaminase: J162_00236.

Reaction sequence 4:
(1) Chorismate <=> Prephenate. Reaction R01715 (J162_03809, J162_01798), as in step 1 of reaction sequence 3.
(2) Prephenate <=> 3-(4-Hydroxyphenyl)pyruvate. Prephenate + NAD+ <=> 3-(4-Hydroxyphenyl)pyruvate + CO2 + NADH + H+ (R01728, EC 1.3.1.12). Catalysed by prephenate dehydrogenase: J162_01672.
(3) 3-(4-Hydroxyphenyl)pyruvate <=> L-Tyrosine. L-Tyrosine + 2-Oxoglutarate <=> 3-(4-Hydroxyphenyl)pyruvate + L-Glutamate (R00734, EC 2.6.1.57, 2.6.1.9). Catalysed by histidinol-phosphate aminotransferase: J162_01776, J162_01974, J162_03587; aromatic-amino-acid transaminase: J162_00236.

Further reactions:
* Prephenate => L-Arogenate. Oxaloacetate + L-Arogenate <=> L-Aspartate + Prephenate (R01731, EC 2.6.1.57). Catalysed by aromatic-amino-acid transaminase: J162_00236.
* L-Arogenate => L-Phenylalanine. L-Arogenate <=> L-Phenylalanine + H2O + CO2 (R00691, EC 4.2.1.51, 4.2.1.91). Catalysed by cyclohexadienyl dehydratase: J162_00715; chorismate mutase / prephenate dehydratase: J162_01798.
* Chorismate => 3-Hydroxybenzoate. Chorismate <=> 3-Hydroxybenzoate + Pyruvate (R10597, EC 4.1.3.45). Catalysed by chorismate lyase / 3-hydroxybenzoate synthase: J162_04236.
* Indoleglycerol phosphate <=> Indole. Indoleglycerol phosphate <=> Indole + D-Glyceraldehyde 3-phosphate (R02340, EC 4.2.1.20). Catalysed by tryptophan synthase alpha chain: J162_02882; tryptophan synthase beta chain: J162_02884.
* Indole => L-Tryptophan. L-Serine + Indole <=> L-Tryptophan + H2O (R00674, EC 4.2.1.20). Catalysed by tryptophan synthase alpha chain: J162_02882; tryptophan synthase beta chain: J162_02884.
* L-Phenylalanine => L-Tyrosine. Tetrahydrobiopterin + L-Phenylalanine + Oxygen <=> Dihydrobiopterin + L-Tyrosine + H2O (R01795, EC 1.14.16.1). Catalysed by phenylalanine-4-hydroxylase: J162_00287.

Compounds on the reference map, across all species:
Phosphoenolpyruvate; L-Tryptophan; L-Phenylalanine; L-Tyrosine; Anthranilate; 5-Phospho-alpha-D-ribose 1-diphosphate; Phenylpyruvate; 3,4-Dihydroxybenzoate; Chorismate; Prephenate; D-Erythrose 4-phosphate; Quinate; D-Fructose 1,6-bisphosphate; L-Aspartate 4-semialdehyde; Indole; Shikimate; 3-Hydroxybenzoate; L-Arogenate; 3-Dehydroquinate; D-Fructose 1-phosphate; 3-(4-Hydroxyphenyl)pyruvate; 5-O-(1-Carboxyvinyl)-3-phosphoshikimate; 1-(2-Carboxyphenylamino)-1-deoxy-D-ribulose 5-phosphate; 3-Dehydroshikimate; Shikimate 3-phosphate; Indoleglycerol phosphate; N-(5-Phospho-D-ribosyl)anthranilate; 2-Dehydro-3-deoxy-D-arabino-heptonate 7-phosphate; 6-Deoxy-5-ketofructose 1-phosphate; 2-Amino-3,7-dideoxy-D-threo-hept-6-ulosonic acid; L-Homophenylalanine; 2-Oxo-4-phenylbutyric acid; 2-Benzylmalic acid; 3-Benzylmalic acid; (4R,5R)-4,5-Dihydroxycyclohexa-1(6),2-diene-1-carboxylate

The pathway described above: Phenylalanine, tyrosine and tryptophan biosynthesis - Xanthomonas citri pv. citri MN10
KEGG pathway xcw00400
Class: Metabolism > Amino acid metabolism

Modules complete in this genome:
* Shikimate pathway, phosphoenolpyruvate + erythrose-4P => chorismate (M00022)
* Tryptophan biosynthesis, chorismate => tryptophan (M00023)
* Phenylalanine biosynthesis, chorismate => phenylpyruvate => phenylalanine (M00024)
* Tyrosine biosynthesis, chorismate => HPP => tyrosine (M00025)

Related pathways:
* Glycolysis / Gluconeogenesis; Pentose phosphate pathway; Ubiquinone and other terpenoid-quinone biosynthesis; Tyrosine metabolism; Phenylalanine metabolism; Benzoate degradation; Tryptophan metabolism; Carbon fixation by Calvin cycle; Folate biosynthesis; Biosynthesis of siderophore group nonribosomal peptides
